A KEGG organism pathway
Organism: Rhodococcus sp. M8-50 (Prokaryotes > Bacteria > Actinomycetota > Rhodococcus)
The steps and any description are KEGG's general ones. This genome's genes are matched to them by orthology.
Only part of this genome's gene assignments is listed here. (part 3 of 5)

## Reaction sequence 40
8) Sirohydrochlorin <=> Siroheme. Siroheme + 2 H+ <=> Fe2+ + Sirohydrochlorin (R02864, EC 4.99.1.4). Catalysed by uroporphyrin-III C-methyltransferase / precorrin-2 dehydrogenase / sirohydrochlorin ferrochelatase: cobA.

## Reaction sequence 41 (genes listed for only part of it)
1) L-Glutamate <=> L-Glutamyl-tRNA(Glu). tRNA(Glu) + L-Glutamate + ATP <=> L-Glutamyl-tRNA(Glu) + Diphosphate + AMP (R05578, EC 6.1.1.17). Catalysed by glutamyl-tRNA synthetase: gltX (QWW67_06065), gluQRS (QWW67_19250).
2) L-Glutamyl-tRNA(Glu) <=> (S)-4-Amino-5-oxopentanoate. Reaction R04109.
3) (S)-4-Amino-5-oxopentanoate <=> 5-Aminolevulinate. Reaction R02272 (hemL), as in step 2 of reaction sequence 40.
4) 5-Aminolevulinate <=> Porphobilinogen. Reaction R00036 (hemB), as in step 3 of reaction sequence 40.
5) Porphobilinogen <=> Hydroxymethylbilane. Reaction R00084 (hemC), as in step 4 of reaction sequence 40.
6) Hydroxymethylbilane <=> Uroporphyrinogen III. Reaction R03165.
7) Uroporphyrinogen III <=> Coproporphyrinogen III. Uroporphyrinogen III <=> Coproporphyrinogen III + 4 CO2 (R03197, EC 4.1.1.37). Catalysed by uroporphyrinogen decarboxylase: hemE (QWW67_02070).
8) Coproporphyrinogen III <=> Protoporphyrinogen IX. Reaction R03220 or R06895.
9) Protoporphyrinogen IX <=> Protoporphyrin. Reaction R03222 or R09489 or R12605.
10) Protoporphyrin <=> Heme. Reaction R00310.

## Reaction sequence 42 (genes listed for only part of it)
1) D-Glucose 1-phosphate <=> ADP-glucose. Reaction R00948 (glgC), as in step 3 of reaction sequence 33.
2) ADP-glucose <=> Amylose. Reaction R02421.
3) Amylose <=> Starch. Reaction R02110 (glgB), as in step 5 of reaction sequence 33.
4) Starch <=> Maltodextrin. Starch + n H2O <=> (n+1) Maltodextrin (R11261, EC 3.2.1.68). Catalysed by isoamylase: glgX (QWW67_04835), glgX (QWW67_06295).
5) Maltodextrin <=> 1-alpha-D-[(1->4)-alpha-D-Glucosyl](n-1)-alpha-D-glucopyranoside (R01824, EC 5.4.99.15). Catalysed by (1->4)-alpha-D-glucan 1-alpha-D-glucosylmutase: treY (QWW67_04840).
6) 1-alpha-D-[(1->4)-alpha-D-Glucosyl](n-1)-alpha-D-glucopyranoside <=> alpha,alpha-Trehalose. 1-alpha-D-[(1->4)-alpha-D-Glucosyl](n-1)-alpha-D-glucopyranoside + H2O <=> alpha,alpha-Trehalose + Maltodextrin (R11256, EC 3.2.1.141). Catalysed by maltooligosyltrehalose trehalohydrolase: treZ (QWW67_04930).

## Reaction sequence 43 (genes listed for only part of it)
1) IMP <=> Xanthosine 5'-phosphate. Reaction R01130.
2) Xanthosine 5'-phosphate <=> GMP. ATP + Xanthosine 5'-phosphate + Ammonia <=> AMP + Diphosphate + GMP (R01230, EC 6.3.5.2). Catalysed by GMP synthase (glutamine-hydrolysing): guaA (QWW67_07650). Alternatively: ATP + Xanthosine 5'-phosphate + L-Glutamine + H2O <=> AMP + Diphosphate + GMP + L-Glutamate (R01231, EC 6.3.5.2). Catalysed by GMP synthase (glutamine-hydrolysing): guaA.
3) GMP <=> GDP. ATP + GMP <=> ADP + GDP (R00332, EC 2.7.4.8). Catalysed by guanylate kinase: gmk (QWW67_02790).
4) GDP <=> GTP. ATP + GDP <=> ADP + GTP (R00330, EC 2.7.4.6). Catalysed by nucleoside-diphosphate kinase: ndk.

## Reaction sequence 44 (genes listed for only part of it)
1) ADP <=> dADP. Reaction R02017.
2) dADP <=> dATP. ATP + dADP <=> ADP + dATP (R01137, EC 2.7.4.6). Catalysed by nucleoside-diphosphate kinase: ndk.
3) New starting compound: GDP <=> dGDP. Reaction R02019.
4) dGDP <=> dGTP. ATP + dGDP <=> ADP + dGTP (R01857, EC 2.7.4.6). Catalysed by nucleoside-diphosphate kinase: ndk.
5) New starting compound: CDP <=> dCDP. Reaction R02024.
6) dCDP <=> dCTP. ATP + dCDP <=> ADP + dCTP (R02326, EC 2.7.4.6). Catalysed by nucleoside-diphosphate kinase: ndk.
7) New starting compound: UDP <=> dUDP. Reaction R02018.
8) dUDP <=> dUTP. Reaction R02331 (ndk), as in step 2 of reaction sequence 25.

## Reaction sequence 45 (genes listed for only part of it)
1) L-Aspartate <=> Iminoaspartate. Reaction R00481 or R07410 or R07407.
2) Iminoaspartate <=> Quinolinate. Quinolinate + 2 H2O + Orthophosphate <=> Iminoaspartate + Glycerone phosphate (R04292, EC 2.5.1.72). Catalysed by quinolinate synthase: nadA (QWW67_04735).
3) Quinolinate <=> Nicotinate D-ribonucleotide. Nicotinate D-ribonucleotide + Diphosphate + CO2 <=> Quinolinate + 5-Phospho-alpha-D-ribose 1-diphosphate (R03348, EC 2.4.2.19). Catalysed by nicotinate-nucleotide pyrophosphorylase (carboxylating): nadC (QWW67_04725).
4) Nicotinate D-ribonucleotide <=> Deamino-NAD+. ATP + Nicotinate D-ribonucleotide <=> Diphosphate + Deamino-NAD+ (R03005, EC 2.7.7.18). Catalysed by nicotinate-nucleotide adenylyltransferase: nadD (QWW67_05970).
5) Deamino-NAD+ <=> NAD+. ATP + Deamino-NAD+ + Ammonia <=> AMP + Diphosphate + NAD+ (R00189, EC 6.3.1.5). Catalysed by NAD+ synthase: nadE (QWW67_06390).

## Reaction sequence 46 (genes listed for only part of it)
1) L-Glutamate + L-Cysteine <=> gamma-L-Glutamyl-L-cysteine. ATP + L-Glutamate + L-Cysteine <=> ADP + Orthophosphate + gamma-L-Glutamyl-L-cysteine (R00894, EC 6.3.2.2). Catalysed by glutamate---cysteine ligase: egtA (QWW67_24860).
2) New starting compound: L-Histidine <=> Hercynine. L-Histidine + 3 S-Adenosyl-L-methionine + H+ <=> Hercynine + 3 S-Adenosyl-L-homocysteine (R01169, EC 2.1.1.44). Catalysed by L-histidine Nalpha-methyltransferase: egtD (QWW67_24875).
3) gamma-L-Glutamyl-L-cysteine + Hercynine <=> gamma-L-Glutamyl-S-(hercyn-2-yl)-L-cysteine S-oxide. Hercynine + gamma-L-Glutamyl-L-cysteine + Oxygen <=> gamma-L-Glutamyl-S-(hercyn-2-yl)-L-cysteine S-oxide + H2O (R11013, EC 1.14.99.50). Catalysed by gamma-glutamyl hercynylcysteine S-oxide synthase: egtB (QWW67_24865).
4) gamma-L-Glutamyl-S-(hercyn-2-yl)-L-cysteine S-oxide <=> S-(Hercyn-2-yl)-L-cysteine S-oxide. gamma-L-Glutamyl-S-(hercyn-2-yl)-L-cysteine S-oxide + H2O <=> S-(Hercyn-2-yl)-L-cysteine S-oxide + L-Glutamate (R11021, EC 3.5.1.118). Catalysed by gamma-glutamyl hercynylcysteine S-oxide hydrolase: egtC (QWW67_24870).
5) S-(Hercyn-2-yl)-L-cysteine S-oxide <=> Ergothioneine. Reaction R11023.

## Reaction sequence 47 (genes listed for only part of it)
1) Ammonia <=> L-Glutamine. ATP + L-Glutamate + Ammonia <=> ADP + Orthophosphate + L-Glutamine (R00253, EC 6.3.1.2). Catalysed by glutamine synthetase: glnA (QWW67_05375).
2) L-Glutamine <=> Carbamoyl phosphate. 2 ATP + L-Glutamine + HCO3- + H2O <=> 2 ADP + Orthophosphate + L-Glutamate + Carbamoyl phosphate (R00575, EC 6.3.5.5). Catalysed by carbamoyl-phosphate synthase large subunit: carB (QWW67_02775); carbamoyl-phosphate synthase small subunit: carA (QWW67_02770).
3) Carbamoyl phosphate <=> L-Citrulline. Carbamoyl phosphate + L-Ornithine <=> Orthophosphate + L-Citrulline (R01398, EC 2.1.3.3). Catalysed by ornithine carbamoyltransferase: argF (QWW67_03995).
4) L-Citrulline <=> N-(L-Arginino)succinate. Reaction R01954.
5) N-(L-Arginino)succinate <=> L-Arginine. N-(L-Arginino)succinate <=> Fumarate + L-Arginine (R01086, EC 4.3.2.1). Catalysed by argininosuccinate lyase: argH (QWW67_03980).
6) L-Arginine <=> CO2 + Ammonia. Reaction R13308.

## Reaction sequence 48 (genes listed for only part of it)
1) L-Methionine <=> S-Adenosyl-L-methionine. Orthophosphate + Diphosphate + S-Adenosyl-L-methionine <=> ATP + L-Methionine + H2O (R00177, EC 2.5.1.6). Catalysed by S-adenosylmethionine synthetase: metK (QWW67_02805).
2) S-Adenosyl-L-methionine <=> S-Adenosyl-L-homocysteine. S-Adenosyl-L-methionine + DNA cytosine <=> S-Adenosyl-L-homocysteine + 5-Methylcytosine in DNA (R04858, EC 2.1.1.37). Catalysed by DNA (cytosine-5)-methyltransferase 1: dcm (QWW67_19055).
3) S-Adenosyl-L-homocysteine <=> L-Homocysteine. S-Adenosyl-L-homocysteine + H2O <=> Adenosine + L-Homocysteine (R00192, EC 3.13.2.1). Catalysed by adenosylhomocysteinase: ahcY (QWW67_06945).
4) L-Serine + L-Homocysteine <=> L-Cystathionine. Reaction R01290.

## Reaction sequence 49 (genes listed for only part of it)
1) UMP <=> UDP. ATP + UMP <=> ADP + UDP (R00158, EC 2.7.4.22). Catalysed by uridylate kinase: pyrH (QWW67_01235).
2) UDP <=> UTP. ATP + UDP <=> ADP + UTP (R00156, EC 2.7.4.6). Catalysed by nucleoside-diphosphate kinase: ndk.
3) UTP <=> CTP. Reaction R00571 or R00573.
4) CTP <=> CDP. ATP + CDP <=> ADP + CTP (R00570, EC 2.7.4.6). Catalysed by nucleoside-diphosphate kinase: ndk.

## Reaction sequence 50 (genes listed for only part of it)
1) L-Valine <=> 3-Methyl-2-oxobutanoic acid. Reaction R01214 (QWW67_05330), as in step 5 of reaction sequence 3.
2) 3-Methyl-2-oxobutanoic acid <=> 2-Dehydropantoate. 5,10-Methylenetetrahydrofolate + 3-Methyl-2-oxobutanoic acid + H2O <=> Tetrahydrofolate + 2-Dehydropantoate (R01226, EC 2.1.2.11). Catalysed by 3-methyl-2-oxobutanoate hydroxymethyltransferase: panB (QWW67_05440).
3) 2-Dehydropantoate <=> (R)-Pantoate. Reaction R02472.
4) New starting compound: L-Aspartate <=> beta-Alanine. Reaction R00489.
5) (R)-Pantoate + beta-Alanine <=> Pantothenate. ATP + (R)-Pantoate + beta-Alanine <=> AMP + Diphosphate + Pantothenate (R02473, EC 6.3.2.1). Catalysed by pantoate--beta-alanine ligase: panC (QWW67_20840).

## Reaction sequence 51
1) Propanoyl-CoA <=> (S)-Methylmalonyl-CoA. ATP + Propanoyl-CoA + HCO3- <=> ADP + Orthophosphate + (S)-Methylmalonyl-CoA (R01859, EC 6.4.1.3). Catalysed by acetyl-CoA/propionyl-CoA/long-chain acyl-CoA carboxylase, biotin carboxylase, biotin carboxyl carrier protein: QWW67_07140.
2) (S)-Methylmalonyl-CoA <=> (R)-Methylmalonyl-CoA. (R)-Methylmalonyl-CoA <=> (S)-Methylmalonyl-CoA (R02765, EC 5.1.99.1). Catalysed by methylmalonyl-CoA/ethylmalonyl-CoA epimerase: mce (QWW67_00040).
3) (R)-Methylmalonyl-CoA <=> Succinyl-CoA (R00833, EC 5.4.99.2). Catalysed by methylmalonyl-CoA mutase: mutA (QWW67_03160), scpA (QWW67_03165).

## Reaction sequence 52 (genes listed for only part of it)
1) Glycine + NAD+ <=> ADP-5-ethyl-4-methylthiazole-2-carboxylate. Reaction R12026.
2) ADP-5-ethyl-4-methylthiazole-2-carboxylate <=> 2-(2-Carboxy-4-methylthiazol-5-yl)ethyl phosphate. Reaction R10711.
3) New starting compound: Aminoimidazole ribotide <=> 4-Amino-2-methyl-5-(phosphooxymethyl)pyrimidine. Aminoimidazole ribotide + S-Adenosyl-L-methionine <=> 4-Amino-2-methyl-5-(phosphooxymethyl)pyrimidine + 5'-Deoxyadenosine + L-Methionine + Formate + CO (R03472, EC 4.1.99.17). Catalysed by phosphomethylpyrimidine synthase: thiC (QWW67_09855).
4) 4-Amino-2-methyl-5-(phosphooxymethyl)pyrimidine <=> 4-Amino-5-hydroxymethyl-2-methylpyrimidine diphosphate. Reaction R04509 (thiD), as in step 3 of reaction sequence 26.
5) 4-Amino-5-hydroxymethyl-2-methylpyrimidine diphosphate + 2-(2-Carboxy-4-methylthiazol-5-yl)ethyl phosphate <=> Thiamin monophosphate. 4-Amino-5-hydroxymethyl-2-methylpyrimidine diphosphate + 2-(2-Carboxy-4-methylthiazol-5-yl)ethyl phosphate <=> Thiamin monophosphate + Diphosphate + CO2 (R10712, EC 2.5.1.3). Catalysed by thiamine-phosphate pyrophosphorylase: thiE.
6) Thiamin monophosphate <=> Thiamin diphosphate. Reaction R00617.

## Reaction sequence 53
1) Starch <=> D-Glucose 1-phosphate. Starch + Orthophosphate <=> Amylose + D-Glucose 1-phosphate (R02111, EC 2.4.1.1). Catalysed by glycogen phosphorylase: glgP (QWW67_00075); 4-alpha-glucanotransferase: malQ (QWW67_27660).
2) D-Glucose 1-phosphate <=> D-Glucose 6-phosphate (R08639, EC 5.4.2.2). Catalysed by phosphoglucomutase: pgm (QWW67_06520).

## Reaction sequence 54 (genes listed for only part of it)
1) Lycopene <=> gamma-Carotene (R05341, EC 5.5.1.19). Catalysed by lycopene beta-cyclase: QWW67_03055.
2) gamma-Carotene <=> beta-Carotene (R03824, EC 5.5.1.19). Catalysed by lycopene beta-cyclase: QWW67_03055.
3) beta-Carotene => beta-Cryptoxanthin. Reaction R07558.
4) beta-Cryptoxanthin => Zeaxanthin. Reaction R07559.

## Further reactions
Acetoacetyl-[acp] <=> (3R)-3-Hydroxybutanoyl-[acyl-carrier protein]. (3R)-3-Hydroxybutanoyl-[acyl-carrier protein] + NADP+ <=> Acetoacetyl-[acp] + NADPH + H+ (R04533, EC 1.1.1.100). Catalysed by 3-oxoacyl-[acyl-carrier protein] reductase: QWW67_12510.
3-Oxohexanoyl-[acp] <=> (3R)-3-Hydroxyhexanoyl-[acyl-carrier protein]. (3R)-3-Hydroxyhexanoyl-[acyl-carrier protein] + NADP+ <=> 3-Oxohexanoyl-[acp] + NADPH + H+ (R04953, EC 1.1.1.100). Catalysed by 3-oxoacyl-[acyl-carrier protein] reductase: QWW67_12510.
3-Oxooctanoyl-[acp] <=> (3R)-3-Hydroxyoctanoyl-[acyl-carrier protein]. (3R)-3-Hydroxyoctanoyl-[acyl-carrier protein] + NADP+ <=> 3-Oxooctanoyl-[acp] + NADPH + H+ (R04536, EC 1.1.1.100). Catalysed by 3-oxoacyl-[acyl-carrier protein] reductase: QWW67_12510.
3-Oxodecanoyl-[acp] <=> (3R)-3-Hydroxydecanoyl-[acyl-carrier protein]. (3R)-3-Hydroxydecanoyl-[acyl-carrier protein] + NADP+ <=> 3-Oxodecanoyl-[acp] + NADPH (R04534, EC 1.1.1.100). Catalysed by 3-oxoacyl-[acyl-carrier protein] reductase: QWW67_12510.
3-Oxododecanoyl-[acp] <=> (3R)-3-Hydroxydodecanoyl-[acyl-carrier protein]. (3R)-3-Hydroxydodecanoyl-[acyl-carrier protein] + NADP+ <=> 3-Oxododecanoyl-[acp] + NADPH + H+ (R04964, EC 1.1.1.100). Catalysed by 3-oxoacyl-[acyl-carrier protein] reductase: QWW67_12510.
3-Oxotetradecanoyl-[acp] <=> (3R)-3-Hydroxytetradecanoyl-[acyl-carrier protein]. (3R)-3-Hydroxytetradecanoyl-[acyl-carrier protein] + NADP+ <=> 3-Oxotetradecanoyl-[acp] + NADPH + H+ (R04566, EC 1.1.1.100). Catalysed by 3-oxoacyl-[acyl-carrier protein] reductase: QWW67_12510.
3-Oxohexadecanoyl-[acp] <=> (3R)-3-Hydroxypalmitoyl-[acyl-carrier protein]. (3R)-3-Hydroxypalmitoyl-[acyl-carrier protein] + NADP+ <=> 3-Oxohexadecanoyl-[acp] + NADPH + H+ (R04543, EC 1.1.1.100). Catalysed by 3-oxoacyl-[acyl-carrier protein] reductase: QWW67_12510.
3-Oxopropanoate <=> 3-Hydroxypropanoate. 3-Hydroxypropanoate + NADP+ <=> 3-Oxopropanoate + NADPH + H+ (R09289, EC 1.1.1.-). Catalysed by 3-hydroxypropanoate dehydrogenase: QWW67_20075.
3-Hydroxypropionyl-CoA <=> Propenoyl-CoA. 3-Hydroxypropionyl-CoA <=> Propenoyl-CoA + H2O (R03045, EC 4.2.1.17). Catalysed by enoyl-CoA hydratase: QWW67_06280; 3-hydroxyacyl-CoA dehydrogenase / enoyl-CoA hydratase / 3-hydroxybutyryl-CoA epimerase: QWW67_19590.
Ultra-long-chain di-unsaturated 3-oxo-fatty acyl-[acyl-carrier protein] <=> Ultra-long-chain di-unsaturated (3R)-3-hydroxyacyl-[acyl-carrier protein]. Ultra-long-chain di-unsaturated (3R)-3-hydroxyacyl-[acyl-carrier protein] + NADP+ <=> Ultra-long-chain di-unsaturated 3-oxo-fatty acyl-[acyl-carrier protein] + NADPH + H+ (R13271, EC 1.1.1.-). Catalysed by meromycolic acid 3-oxoacyl-[acyl-carrier protein] reductase: fabG1.
Ultra-long-chain di-unsaturated (3R)-3-hydroxyacyl-[acyl-carrier protein] <=> Ultra-long-chain di-unsaturated trans-2-enoyl-[acyl-carrier protein]. Ultra-long-chain di-unsaturated (3R)-3-hydroxyacyl-[acyl-carrier protein] <=> Ultra-long-chain di-unsaturated trans-2-enoyl-[acyl-carrier protein] + H2O (R13272, EC 4.2.1.-). Catalysed by meromycolic acid (3R)-3-hydroxyacyl-[acyl-carrier protein] dehydratase HadB: hadB.
Ultra-long-chain di-unsaturated trans-2-enoyl-[acyl-carrier protein] <=> Ultra-long-chain di-unsaturated acyl-[acyl-carrier protein]. Ultra-long-chain di-unsaturated acyl-[acyl-carrier protein] + NAD+ <=> Ultra-long-chain di-unsaturated trans-2-enoyl-[acyl-carrier protein] + NADH + H+ (R13273, EC 1.3.1.118). Catalysed by meromycolic acid enoyl-[acyl-carrier protein] reductase: inhA.
2-Hydroxy-2,4-pentadienoate <=> 4-Hydroxy-2-oxopentanoate. 2-Hydroxy-2,4-pentadienoate + H2O <=> 4-Hydroxy-2-oxopentanoate (R02601, EC 4.2.1.80). Catalysed by 2-keto-4-pentenoate hydratase: QWW67_25990.
4-Hydroxy-2-oxopentanoate <=> Pyruvate + Acetaldehyde. Acetaldehyde + Pyruvate <=> 4-Hydroxy-2-oxopentanoate (R00750, EC 4.1.3.39). Catalysed by 4-hydroxy 2-oxovalerate aldolase: dmpG (QWW67_12150), dmpG (QWW67_21230), dmpG (QWW67_26055), dmpG (QWW67_27235).
Acetaldehyde <=> Acetyl-CoA. Acetaldehyde + CoA + NAD+ <=> Acetyl-CoA + NADH + H+ (R00228, EC 1.2.1.10). Catalysed by acetaldehyde dehydrogenase / alcohol dehydrogenase: adhE (QWW67_03850); acetaldehyde dehydrogenase: QWW67_12155.
3-Oxo-OPC8-CoA <=> OPC6-CoA. OPC6-CoA + Acetyl-CoA <=> CoA + 3-Oxo-OPC8-CoA (R07891, EC 2.3.1.16). Catalysed by acetyl-CoA acyltransferase: QWW67_21385.
3-Oxo-OPC6-CoA <=> OPC4-CoA. OPC4-CoA + Acetyl-CoA <=> CoA + 3-Oxo-OPC6-CoA (R07895, EC 2.3.1.16). Catalysed by acetyl-CoA acyltransferase: QWW67_21385.
3-Oxo-OPC4-CoA <=> (+)-7-Isojasmonic acid CoA. (+)-7-Isojasmonic acid CoA + Acetyl-CoA <=> CoA + 3-Oxo-OPC4-CoA (R07899, EC 2.3.1.16). Catalysed by acetyl-CoA acyltransferase: QWW67_21385.
Phosphoenolpyruvate <=> Oxaloacetate. Orthophosphate + Oxaloacetate <=> H2O + Phosphoenolpyruvate + CO2 (R00345, EC 4.1.1.31). Catalysed by phosphoenolpyruvate carboxylase: ppc (QWW67_02920).
Pyruvate <=> Oxaloacetate. ATP + Pyruvate + HCO3- <=> ADP + Orthophosphate + Oxaloacetate (R00344, EC 6.4.1.1). Catalysed by pyruvate carboxylase: QWW67_00900.
(2S)-Ethylmalonyl-CoA <=> (2R)-Ethylmalonyl-CoA (R09979, EC 5.1.99.1). Catalysed by methylmalonyl-CoA/ethylmalonyl-CoA epimerase: mce.
2-Oxoglutarate <=> L-Glutamate. L-Glutamate + NADP+ + H2O <=> 2-Oxoglutarate + Ammonia + NADPH + H+ (R00248, EC 1.4.1.13, 1.4.1.4). Catalysed by glutamate dehydrogenase (NADP+): gdhA (QWW67_00345); glutamate synthase (NADPH) large chain: gltB (QWW67_04555), gltB (QWW67_17640); glutamate synthase (NADPH) small chain: QWW67_17645.
D-Erythrose 4-phosphate + Glycerone phosphate <=> Sedoheptulose 1,7-bisphosphate. Sedoheptulose 1,7-bisphosphate <=> Glycerone phosphate + D-Erythrose 4-phosphate (R01829, EC 4.1.2.13). Catalysed by fructose-bisphosphate aldolase, class II: fbaA.
GTP <=> Formamidopyrimidine nucleoside triphosphate. GTP + H2O <=> Formamidopyrimidine nucleoside triphosphate (R00428, EC 3.5.4.16). Catalysed by GTP cyclohydrolase IA: folE (QWW67_20805).
Formamidopyrimidine nucleoside triphosphate <=> 2,5-Diaminopyrimidine nucleoside triphosphate. Formamidopyrimidine nucleoside triphosphate + H2O <=> 2,5-Diaminopyrimidine nucleoside triphosphate + Formate (R05046, EC 3.5.4.16). Catalysed by GTP cyclohydrolase IA: folE.
2,5-Diaminopyrimidine nucleoside triphosphate <=> 2,5-Diamino-6-(5'-triphosphoryl-3',4'-trihydroxy-2'-oxopentyl)-amino-4-oxopyrimidine (R05048, EC 3.5.4.16). Catalysed by GTP cyclohydrolase IA: folE.
2,5-Diamino-6-(5'-triphosphoryl-3',4'-trihydroxy-2'-oxopentyl)-amino-4-oxopyrimidine <=> 7,8-Dihydroneopterin 3'-triphosphate. 7,8-Dihydroneopterin 3'-triphosphate + H2O <=> 2,5-Diamino-6-(5'-triphosphoryl-3',4'-trihydroxy-2'-oxopentyl)-amino-4-oxopyrimidine (R04639, EC 3.5.4.16). Catalysed by GTP cyclohydrolase IA: folE.
7,8-Dihydroneopterin <=> 6-(Hydroxymethyl)-7,8-dihydropterin. 7,8-Dihydroneopterin <=> Glycolaldehyde + 6-(Hydroxymethyl)-7,8-dihydropterin (R03504, EC 4.1.2.25). Catalysed by 7,8-dihydroneopterin aldolase/epimerase/oxygenase: folB (QWW67_20815).
6-(Hydroxymethyl)-7,8-dihydropterin <=> 6-Hydroxymethyl-7,8-dihydropterin diphosphate. ATP + 6-(Hydroxymethyl)-7,8-dihydropterin <=> AMP + 6-Hydroxymethyl-7,8-dihydropterin diphosphate (R03503, EC 2.7.6.3). Catalysed by 2-amino-4-hydroxy-6-hydroxymethyldihydropteridine diphosphokinase: folK (QWW67_20820).
6-(Hydroxymethyl)-7,8-dihydropterin <=> Dihydropteroate. 6-(Hydroxymethyl)-7,8-dihydropterin + 4-Aminobenzoate <=> Dihydropteroate + H2O (R03066, EC 2.5.1.15). Catalysed by dihydropteroate synthase: folP (QWW67_20810).
6-Hydroxymethyl-7,8-dihydropterin diphosphate <=> Dihydropteroate. 6-Hydroxymethyl-7,8-dihydropterin diphosphate + 4-Aminobenzoate <=> Diphosphate + Dihydropteroate (R03067, EC 2.5.1.15). Catalysed by dihydropteroate synthase: folP.
5'-Methylthioadenosine <=> S-Methyl-5-thio-D-ribose 1-phosphate. 5'-Methylthioadenosine + Orthophosphate <=> Adenine + S-Methyl-5-thio-D-ribose 1-phosphate (R01402, EC 2.4.2.28). Catalysed by purine-nucleoside/S-methyl-5'-thioadenosine phosphorylase / adenosine deaminase: pgeF (QWW67_05040).
Cobalt-dihydro-precorrin 6 <=> Cobalt-precorrin 7. Cobalt-dihydro-precorrin 6 + S-Adenosyl-L-methionine <=> Cobalt-precorrin 7 + S-Adenosyl-L-homocysteine + CO2 (R07774, EC 2.1.1.196). Catalysed by precorrin-6B C5,15-methyltransferase / cobalt-precorrin-6B C5,C15-methyltransferase: cbiE (QWW67_10215).
Cobalt-precorrin 7 <=> Cobalt-precorrin 8. Cobalt-precorrin 7 + S-Adenosyl-L-methionine <=> Cobalt-precorrin 8 + S-Adenosyl-L-homocysteine (R07775, EC 2.1.1.289). Catalysed by precorrin-6B C5,15-methyltransferase / cobalt-precorrin-6B C5,C15-methyltransferase: cbiE.
15-cis-Phytoene <=> all-trans-Phytofluene. 15-cis-Phytoene + Acceptor <=> all-trans-Phytofluene + Reduced acceptor (R09692, EC 1.3.99.28, 1.3.99.29, 1.3.99.31). Catalysed by phytoene desaturase: crtI (QWW67_05155).
all-trans-Phytofluene <=> all-trans-zeta-Carotene. all-trans-Phytofluene + Acceptor <=> all-trans-zeta-Carotene + Reduced acceptor (R04787, EC 1.3.99.28, 1.3.99.29, 1.3.99.31). Catalysed by phytoene desaturase: crtI.
all-trans-zeta-Carotene <=> all-trans-Neurosporene. all-trans-zeta-Carotene + Reduced acceptor + Oxygen <=> all-trans-Neurosporene + 2 H2O + Acceptor (R04798, EC 1.3.99.26, 1.3.99.28, 1.3.99.31). Catalysed by phytoene desaturase: crtI.
all-trans-Neurosporene <=> Lycopene. all-trans-Neurosporene + Reduced acceptor + Oxygen <=> Lycopene + Acceptor + 2 H2O (R04800, EC 1.3.99.26, 1.3.99.31). Catalysed by phytoene desaturase: crtI.
5-Aminopentanoate <=> 5-Oxopentanoate. 5-Aminopentanoate + 2-Oxoglutarate <=> 5-Oxopentanoate + L-Glutamate (R02274, EC 2.6.1.48). Catalysed by 4-aminobutyrate aminotransferase / (S)-3-amino-2-methylpropionate transaminase / 5-aminovalerate transaminase: gabT (QWW67_11940), gabT (QWW67_16960).
Chorismate <=> Isochorismate (R01717, EC 5.4.4.2). Catalysed by isochorismate synthase: QWW67_22205.
Isochorismate <=> 2-Succinyl-5-enolpyruvyl-6-hydroxy-3-cyclohexene-1-carboxylate. Isochorismate + 2-Oxoglutarate <=> 2-Succinyl-5-enolpyruvyl-6-hydroxy-3-cyclohexene-1-carboxylate + CO2 (R08165, EC 2.2.1.9). Catalysed by 2-succinyl-5-enolpyruvyl-6-hydroxy-3-cyclohexene-1-carboxylate synthase: menD (QWW67_08820).
2-Succinylbenzoate <=> 2-Succinylbenzoyl-CoA. ATP + 2-Succinylbenzoate + CoA <=> AMP + Diphosphate + 2-Succinylbenzoyl-CoA (R04030, EC 6.2.1.26). Catalysed by o-succinylbenzoate---CoA ligase: menE (QWW67_08910).
Precorrin 5 <=> Precorrin 6X. Precorrin 6X + Acetate + S-Adenosyl-L-homocysteine <=> Precorrin 5 + S-Adenosyl-L-methionine + H2O (R05219, EC 2.1.1.152). Catalysed by precorrin-6A synthase: cobF (QWW67_10185).
Precorrin 6Y <=> Precorrin 8X. 2 S-Adenosyl-L-methionine + Precorrin 6Y <=> 2 S-Adenosyl-L-homocysteine + Precorrin 8X + CO2 (R05149, EC 2.1.1.132). Catalysed by precorrin-6B C5,15-methyltransferase / cobalt-precorrin-6B C5,C15-methyltransferase: cbiE.
Hydrogenobyrinate a,c diamide <=> Cob(II)yrinate a,c diamide. Hydrogenobyrinate a,c diamide + Cobalt ion + ATP + H2O <=> Cob(II)yrinate a,c diamide + Orthophosphate + ADP + H+ (R05227, EC 6.6.1.2). Catalysed by cobaltochelatase CobN: cobN (QWW67_10190).
Glycine <=> L-Serine. 5,10-Methylenetetrahydrofolate + Glycine + H2O <=> Tetrahydrofolate + L-Serine (R00945, EC 2.1.2.1). Catalysed by glycine hydroxymethyltransferase: glyA (QWW67_25625).
Glycolate + Oxygen <=> Glyoxylate + Hydrogen peroxide (R00475, EC 1.1.3.15). Catalysed by glycolate dehydrogenase FAD-linked subunit: QWW67_00360.
3-Ketoglutaryl-[acp] methyl ester <=> 3-Hydroxyglutaryl-[acp] methyl ester. 3-Ketoglutaryl-[acp] methyl ester + NADPH + H+ <=> 3-Hydroxyglutaryl-[acp] methyl ester + NADP+ (R10116, EC 1.1.1.100). Catalysed by 3-oxoacyl-[acyl-carrier protein] reductase: QWW67_12510.
3-Ketopimeloyl-[acp] methyl ester <=> 3-Hydroxypimeloyl-[acp] methyl ester. 3-Ketopimeloyl-[acp] methyl ester + NADPH + H+ <=> 3-Hydroxypimeloyl-[acp] methyl ester + NADP+ (R10120, EC 1.1.1.100). Catalysed by 3-oxoacyl-[acyl-carrier protein] reductase: QWW67_12510.
Guanosine <=> alpha-D-Ribose 1-phosphate. Guanosine + Orthophosphate <=> Guanine + alpha-D-Ribose 1-phosphate (R02147, EC 2.4.2.1). Catalysed by purine-nucleoside/S-methyl-5'-thioadenosine phosphorylase / adenosine deaminase: pgeF.
GTP <=> 2,5-Diamino-6-(5-phospho-D-ribosylamino)pyrimidin-4(3H)-one. GTP + 4 H2O <=> Formate + 2,5-Diamino-6-(5-phospho-D-ribosylamino)pyrimidin-4(3H)-one + 2 Orthophosphate (R00425, EC 3.5.4.25). Catalysed by 3,4-dihydroxy 2-butanone 4-phosphate synthase / GTP cyclohydrolase II: ribB (QWW67_27530).
2,5-Diamino-6-(5-phospho-D-ribosylamino)pyrimidin-4(3H)-one <=> 5-Amino-6-(5'-phosphoribosylamino)uracil. 2,5-Diamino-6-(5-phospho-D-ribosylamino)pyrimidin-4(3H)-one + H2O <=> 5-Amino-6-(5'-phosphoribosylamino)uracil + Ammonia (R03459, EC 3.5.4.26). Catalysed by diaminohydroxyphosphoribosylaminopyrimidine deaminase / 5-amino-6-(5-phosphoribosylamino)uracil reductase: ribD (QWW67_02855).
5-Amino-6-(5'-phosphoribosylamino)uracil <=> 5-Amino-6-(5'-phospho-D-ribitylamino)uracil. 5-Amino-6-(5'-phospho-D-ribitylamino)uracil + NADP+ <=> 5-Amino-6-(5'-phosphoribosylamino)uracil + NADPH + H+ (R03458, EC 1.1.1.193). Catalysed by diaminohydroxyphosphoribosylaminopyrimidine deaminase / 5-amino-6-(5-phosphoribosylamino)uracil reductase: ribD.
D-Ribulose 5-phosphate <=> L-3,4-Dihydroxybutan-2-one 4-phosphate. D-Ribulose 5-phosphate <=> L-3,4-Dihydroxybutan-2-one 4-phosphate + Formate (R07281, EC 4.1.99.12). Catalysed by 3,4-dihydroxy 2-butanone 4-phosphate synthase / GTP cyclohydrolase II: ribB.
5-Amino-6-(1-D-ribitylamino)uracil + L-3,4-Dihydroxybutan-2-one 4-phosphate <=> 6,7-Dimethyl-8-(D-ribityl)lumazine. 5-Amino-6-(1-D-ribitylamino)uracil + L-3,4-Dihydroxybutan-2-one 4-phosphate <=> 6,7-Dimethyl-8-(D-ribityl)lumazine + 2 H2O + Orthophosphate (R04457, EC 2.5.1.78). Catalysed by 6,7-dimethyl-8-ribityllumazine synthase: ribH (QWW67_02870).
D-Xylulose <=> D-Xylulose 5-phosphate. ATP + D-Xylulose <=> ADP + D-Xylulose 5-phosphate (R01639, EC 2.7.1.17). Catalysed by xylulokinase: xylB (QWW67_25955).
L-Homoserine <=> O-Succinyl-L-homoserine. Succinyl-CoA + L-Homoserine <=> CoA + O-Succinyl-L-homoserine (R01777, EC 2.3.1.46). Catalysed by homoserine O-acetyltransferase/O-succinyltransferase: QWW67_07465.
L-Homoserine <=> O-Phospho-L-homoserine. ATP + L-Homoserine <=> ADP + O-Phospho-L-homoserine (R01771, EC 2.7.1.39). Catalysed by homoserine kinase: thrB (QWW67_28045).
L-Cystathionine <=> L-Homocysteine. L-Cystathionine + H2O <=> L-Homocysteine + Ammonia + Pyruvate (R01286, EC 4.4.1.13). Catalysed by cysteine-S-conjugate beta-lyase: QWW67_22395.
L-Homocysteine <=> L-Methionine. 5-Methyltetrahydrofolate + L-Homocysteine <=> Tetrahydrofolate + L-Methionine (R00946, EC 2.1.1.13). Catalysed by 5-methyltetrahydrofolate--homocysteine methyltransferase: metH (QWW67_03370).
L-Homocysteine <=> L-Methionine. 5-Methyltetrahydropteroyltri-L-glutamate + L-Homocysteine <=> Tetrahydropteroyltri-L-glutamate + L-Methionine (R04405, EC 2.1.1.14). Catalysed by 5-methyltetrahydropteroyltriglutamate--homocysteine methyltransferase: metE (QWW67_09530).
trans-Cinnamate <=> cis-3-(3-Carboxyethenyl)-3,5-cyclohexadiene-1,2-diol. trans-Cinnamate + Oxygen + NADH + H+ <=> cis-3-(3-Carboxyethenyl)-3,5-cyclohexadiene-1,2-diol + NAD+ (R06783, EC 1.14.12.19). Catalysed by 3-phenylpropionate/trans-cinnamate dioxygenase ferredoxin reductase component: QWW67_12545, QWW67_15055, QWW67_19535.
5-Carboxy-2-pentenoyl-CoA <=> (3S)-3-Hydroxyadipyl-CoA. 5-Carboxy-2-pentenoyl-CoA + H2O <=> (3S)-3-Hydroxyadipyl-CoA (R06942, EC 4.2.1.17). Catalysed by enoyl-CoA hydratase: QWW67_06280; 3-hydroxyacyl-CoA dehydrogenase / enoyl-CoA hydratase / 3-hydroxybutyryl-CoA epimerase: QWW67_19590.
(3S)-3-Hydroxyadipyl-CoA <=> 3-Oxoadipyl-CoA. (3S)-3-Hydroxyadipyl-CoA + NAD+ <=> 3-Oxoadipyl-CoA + NADH + H+ (R06941, EC 1.1.1.35). Catalysed by 3-hydroxyacyl-CoA dehydrogenase / enoyl-CoA hydratase / 3-hydroxybutyryl-CoA epimerase: QWW67_19590.
3-Oxoadipyl-CoA <=> Succinyl-CoA. Succinyl-CoA + Acetyl-CoA <=> CoA + 3-Oxoadipyl-CoA (R00829, EC 2.3.1.16). Catalysed by acetyl-CoA acyltransferase: QWW67_21385.
Glycine <=> Iminoglycine. Glycine + Oxygen <=> Iminoglycine + Hydrogen peroxide (R07463, EC 1.4.3.19). Catalysed by glycine oxidase: thiO (QWW67_09910).
(Z)-But-2-ene-1,2,3-tricarboxylate <=> (2S,3R)-3-Hydroxybutane-1,2,3-tricarboxylate. (2S,3R)-3-Hydroxybutane-1,2,3-tricarboxylate <=> (Z)-But-2-ene-1,2,3-tricarboxylate + H2O (R04425, EC 4.2.1.99). Catalysed by aconitate hydratase A / 2-methylisocitrate dehydratase: acnA.
(2S,3R)-3-Hydroxybutane-1,2,3-tricarboxylate <=> Succinate. (2S,3R)-3-Hydroxybutane-1,2,3-tricarboxylate <=> Pyruvate + Succinate (R00409, EC 4.1.3.30). Catalysed by isocitrate/methylisocitrate lyase: aceA (QWW67_09540).
L-Leucine <=> 4-Methyl-2-oxopentanoate. L-Leucine + 2-Oxoglutarate <=> 4-Methyl-2-oxopentanoate + L-Glutamate (R01090, EC 2.6.1.42). Catalysed by branched-chain amino acid aminotransferase: QWW67_05330.
4-Methyl-2-oxopentanoate + Thiamin diphosphate <=> 3-Methyl-1-hydroxybutyl-ThPP + CO2 (R07601, EC 1.2.4.4). Catalysed by 2-oxoisovalerate dehydrogenase E1 component subunit alpha: pdhA (QWW67_27840).
3-Methyl-1-hydroxybutyl-ThPP + Enzyme N6-(lipoyl)lysine <=> [Dihydrolipoyllysine-residue (2-methylpropanoyl)transferase] S-(3-methylbutanoyl)dihydrolipoyllysine + Thiamin diphosphate (R07602, EC 1.2.4.4). Catalysed by 2-oxoisovalerate dehydrogenase E1 component subunit alpha: pdhA.
3-Methylbutanoyl-CoA <=> 3-Methylcrotonyl-CoA. 3-Methylbutanoyl-CoA + FAD <=> 3-Methylcrotonyl-CoA + FADH2 (R04095, EC 1.3.8.7). Catalysed by acyl-CoA dehydrogenase: QWW67_12990, QWW67_14265, QWW67_24785.
Pyruvate <=> L-Alanine. L-Alanine + 2-Oxoglutarate <=> Pyruvate + L-Glutamate (R00258, EC 2.6.1.2). Catalysed by alanine-synthesizing transaminase: QWW67_10905.
Anthraniloyl-CoA <=> 2-Methylquinolin-4-ol. Anthraniloyl-CoA + 2 Malonyl-CoA <=> 2-Methylquinolin-4-ol + 3 CO2 + 3 CoA (R12049, EC 2.3.1.-). Catalysed by acyl carrier protein: acpM (QWW67_05595).
Indoleglycerol phosphate <=> Indole. Indoleglycerol phosphate <=> Indole + D-Glyceraldehyde 3-phosphate (R02340, EC 4.2.1.20). Catalysed by tryptophan synthase alpha chain: trpA (QWW67_04570); tryptophan synthase beta chain: QWW67_26615.
Acetyl phosphate <=> Acetyl-CoA. Acetyl-CoA + Orthophosphate <=> CoA + Acetyl phosphate (R00230, EC 2.3.1.8). Catalysed by phosphate acetyltransferase: pta (QWW67_09950).
Acetate <=> Acetyl-CoA. ATP + Acetate + CoA <=> AMP + Diphosphate + Acetyl-CoA (R00235, EC 6.2.1.1). Catalysed by acetyl-CoA synthetase: QWW67_01305.
L-Gulonate <=> L-Gulono-1,4-lactone. L-Gulono-1,4-lactone + H2O <=> L-Gulonate (R02933, EC 3.1.1.17). Catalysed by gluconolactonase: QWW67_17830.

This pathway is Metabolic pathways - Rhodococcus sp. M8-50.
KEGG pathway rhos01100
